# Cardiolipin Biosynthesis CL(16:0/16:0/18:1(11Z)/18:2(9Z,12Z)) (SMP0083408, PW084426)

Organism: Caenorhabditis elegans
Category: Metabolic

## Reactions
1. NADH + Dihydroxyacetone phosphate + Hydrogen Ion => NAD + Glycerol 3-phosphate; catalysed by Glycerol-3-phosphate dehydrogenase [NAD(+)], cytoplasmic (gpdh-2)
2. Palmityl-CoA + Glycerol 3-phosphate => Coenzyme A + LPA(16:0/0:0); catalysed by Probable glycerol-3-phosphate acyltransferase, mitochondrial (acl-6)
3. Palmityl-CoA + LPA(16:0/0:0) => Coenzyme A + PA(16:0/16:0); catalysed by Putative 1-acyl-sn-glycerol-3-phosphate acyltransferase acl-1 (acl-1)
4. Transport: PA(16:0/16:0) [Mitochondrial Outer Membrane] => PA(16:0/16:0) [Mitochondrial Inner Membrane]
5. Cytidine triphosphate + PA(16:0/16:0) => Pyrophosphate + CDP-DG(16:0/16:0); catalysed by Phosphatidate cytidylyltransferase (cdgs-1); EC 2.7.7.41
6. Glycerol 3-phosphate + CDP-DG(16:0/16:0) => Cytidine monophosphate + PGP(16:0/16:0); catalysed by CDP-diacylglycerol--glycerol-3-phosphate 3-phosphatidyltransferase (pgs-1); EC 2.7.8.5
7. Water + PGP(16:0/16:0) => PG(16:0/16:0) + Phosphate; catalysed by Uncharacterized protein (F13D11.3)
8. PG(16:0/16:0) + CDP-DG(18:1(11Z)/18:2(9Z,12Z)) => Cytidine monophosphate + CL(16:0/16:0/18:1(11Z)/18:2(9Z,12Z)); catalysed by Probable cardiolipin synthase (CMP-forming) (crls-1)

## Linked pathways
Glycolysis via Dihydroxyacetone phosphate

## Proteins
Probable glycerol-3-phosphate dehydrogenase 2 (gpdh-2, P34517); Probable cardiolipin synthase (CMP-forming) (crls-1, O01916); Uncharacterized protein (F13D11.3, Q19388); CDP-diacylglycerol--glycerol-3-phosphate 3-phosphatidyltransferase (pgs-1, Q9BL79); Phosphatidate cytidylyltransferase (cdgs-1, P53439); Putative 1-acyl-sn-glycerol-3-phosphate acyltransferase acl-1 (acl-1, Q93841); Probable glycerol-3-phosphate acyltransferase, mitochondrial (acl-6, Q22949)

## Metabolites
CDP-DG(16:0/16:0); CDP-DG(18:1(11Z)/18:2(9Z,12Z)); CL(16:0/16:0/18:1(11Z)/18:2(9Z,12Z)); Coenzyme A; Cytidine monophosphate; Cytidine triphosphate; Dihydroxyacetone phosphate; Glycerol 3-phosphate; Hydrogen Ion; LPA(16:0/0:0); NAD; NADH; PA(16:0/16:0); PG(16:0/16:0); PGP(16:0/16:0); Palmityl-CoA; Phosphate; Pyrophosphate; Water

## Description
Cardiolipin (CL) is an important component of the inner mitochondrial membrane where it constitutes about 20% of the total lipid composition. It is essential for the optimal function of numerous enzymes that are involved in mitochondrial energy metabolism (Wikipedia). Cardiolipin biosynthesis occurs mainly in the mitochondria, but there also exists an alternative synthesis route for CDP-diacylglycerol that takes place in the endoplasmic reticulum. This second route may supplement this pathway. All membrane-localized enzymes are coloured dark green in the image. First, dihydroxyacetone phosphate (or glycerone phosphate) from glycolysis is used by the cytosolic enzyme glycerol-3-phosphate dehydrogenase [NAD(+)] to synthesize sn-glycerol 3-phosphate. Second, the mitochondrial outer membrane enzyme glycerol-3-phosphate acyltransferase esterifies an acyl-group to the sn-1 position of sn-glycerol 3-phosphate to form 1-acyl-sn-glycerol 3-phosphate (lysophosphatidic acid or LPA). Third, the enzyme 1-acyl-sn-glycerol-3-phosphate acyltransferase converts LPA into phosphatidic acid (PA or 1,2-diacyl-sn-glycerol 3-phosphate) by esterifying an acyl-group to the sn-2 position of the glycerol backbone. PA is then transferred to the inner mitochondrial membrane to continue cardiolipin synthesis. Fourth, magnesium-dependent phosphatidate cytidylyltransferase catalyzes the conversion of PA into CDP-diacylglycerol. Fifth, CDP-diacylglycerol--glycerol-3-phosphate 3-phosphatidyltransferase synthesizes phosphatidylglycerophosphate (PGP). Sixth, phosphatidylglycerophosphatase and protein-tyrosine phosphatase dephosphorylates PGP to form phosphatidylglycerol (PG). Last, cardiolipin synthase catalyzes the synthesis of cardiolipin by transferring a phosphatidyl group from a second CDP-diacylglycerol to PG.